# Biosynthesis of various other secondary metabolites - Streptomyces sp. ICC4
KEGG pathway stic00997
Organism: Streptomyces sp. ICC4 (Prokaryotes > Bacteria > Actinomycetota > Streptomyces)
The steps and any description are KEGG's general ones. This genome's genes are matched to them by orthology.
Only part of this genome's gene assignments is listed here.
Class: Metabolism > Biosynthesis of other secondary metabolites

## Cyclooctatin biosynthesis, dimethylallyl-PP + isopentenyl-PP => cyclooctatin (module M00921, complete in this genome)
1) Isopentenyl diphosphate => Geranylgeranyl diphosphate. Dimethylallyl diphosphate + Isopentenyl diphosphate <=> Diphosphate + Geranyl diphosphate (R01658, EC 2.5.1.1). Catalysed by geranylgeranyl diphosphate synthase, type I: DRB89_02370, DRB89_19970, DRB89_20775, DRB89_23320, DRB89_26005, DRB89_35660. Then: Geranyl diphosphate + Isopentenyl diphosphate <=> Diphosphate + trans,trans-Farnesyl diphosphate (R02003, EC 2.5.1.10). Catalysed by geranylgeranyl diphosphate synthase, type I: DRB89_02370, DRB89_19970, DRB89_20775, DRB89_23320, DRB89_26005, DRB89_35660. Then: trans,trans-Farnesyl diphosphate + Isopentenyl diphosphate <=> Diphosphate + Geranylgeranyl diphosphate (R02061, EC 2.5.1.29). Catalysed by geranylgeranyl diphosphate synthase, type I: DRB89_02370, DRB89_19970, DRB89_20775, DRB89_23320, DRB89_26005, DRB89_35660.
2) Geranylgeranyl diphosphate => Cyclooctat-9-en-7-ol. Geranylgeranyl diphosphate + H2O <=> Cyclooctat-9-en-7-ol + Diphosphate (R10763, EC 4.2.3.146). Catalysed by cyclooctat-9-en-7-ol synthase: DRB89_02375.
3) Cyclooctat-9-en-7-ol => Cyclooctat-9-ene-5,7-diol. Cyclooctat-9-en-7-ol + Reduced acceptor + Oxygen <=> Cyclooctat-9-ene-5,7-diol + Acceptor + H2O (R12177, EC 1.14.99.61). Catalysed by cyclooctat-9-en-7-ol 5-monooxygenase: DRB89_02380, DRB89_20770.
4) Cyclooctat-9-ene-5,7-diol => Cyclooctatin. Cyclooctat-9-ene-5,7-diol + Reduced acceptor + Oxygen <=> Cyclooctatin + Acceptor + H2O (R12178, EC 1.14.99.62). Catalysed by cyclooctatin synthase: DRB89_02385.

## Modules complete in this genome
Cyclooctatin biosynthesis, dimethylallyl-PP + isopentenyl-PP => cyclooctatin (M00921)
